Path2Models BMID000000142394: Tropane, piperidine and pyridine alkaloid biosynthesis
Organism: Acinetobacter baumannii D1279779
4 reactions and 4 genes.
The model assigns no subsystems; reactions are grouped by the KEGG pathway of their KEGG reaction, so a group may be only a fragment of its pathway. Arrows are two-way because the pipeline did not curate directions.

1. L-Phenylalanine:2-oxoglutarate aminotransferase, EC 2.6.1.1, 2.6.1.24, 2.6.1.42, 2.6.1.5, 2.6.1.57, 2.6.1.58, 2.6.1.60, 2.6.1.7, 2.6.1.9
   2-oxoglutarate + L-phenylalanine ⇌ keto-phenylpyruvate + L-glutamate  (intracellular)
   Genes: ABD1_00740 or ABD1_06360 or ABD1_24960

2. L-phenylalanine:pyruvate aminotransferase, EC 2.6.1.58
   pyruvate + L-phenylalanine ⇌ keto-phenylpyruvate + L-alanine zwitterion  (intracellular)
   Genes: ABD1_00740 or ABD1_06360 or ABD1_24960

3. primary-amine oxidase, EC 1.4.3.21, 1.4.3.6
   H(+) + NH4(+) + 1-methylpyrrolinium + hydrogen peroxide ⇌ H(+) + N-methylputrescinium(2+) + dioxygen  (intracellular)
   Genes: ABD1_18770

4. primary-amine oxidase, EC 1.4.3.21
   H(+) + H2O + dioxygen + cadaverine ⇌ H(+) + NH4(+) + hydrogen peroxide + 5-aminopentanal  (intracellular)
   Genes: ABD1_18770